One subsystem of Ectocarpus_Saccharina_orthofinder (natJimenez/eukaryo_methods), a genome-scale metabolic model of an organism or community that the file does not name: 3 reactions and 3 genes.

reaction | equation | compartment | EC | gene rule | PMID
chorismate mutase | chorismate <=> prephenate | cytosol | - | (CBN76762.1) or (CBJ48359.1) | -
prephenate aminotransferase | L-arogenate + 2-oxoglutarate <=> L-glutamate + prephenate | cytosol | - | CBN75546.1 | -
arogenate dehydrogenase | L-arogenate + NADP+ => CO2 + NADPH + L-tyrosine | cytosol | - | CBN76762.1 | -

Subsystem: L-tyrosine biosynthesis II